diacylglycerol biosynthesis (PUFA enrichment in oilseed) in an organism or community that the file does not name
Subsystem of Clostridium_sp_M62 (aitorres2/Analysis-of-Metabolic-Interactions-in-a-Synthetic-Consortium-Including-Butyrogenic-Gut-Microbes), a genome-scale metabolic model of an organism or community that the file does not name. It holds 4 reactions.

reaction | equation | compartment | EC | gene rule | PMID
rxn05971_c0: CDP-choline:1,2-diacyl-sn-glycerol cholinephosphotransferase | CDPcholine + 1,2-Diacyl-sn-glycerol -> H+ + CMP + Lecithin | cytosol | 2.7.8.2, 2.7.8.16 | - | -
rxn06652_c0: CDP-choline:1-alkyl-2-acetylglycerol cholinephosphotransferase | CDPcholine + 1-Alkyl-2-acetyl-sn-glycerol <-> H+ + CMP + 2-Acetyl-1-alkyl-sn-glycero-3-phosphocholine | cytosol | 2.7.8.2, 2.7.8.16 | - | -
rxn06812_c0: CMP-N-trimethyl-2-aminoethylphosphonate:1,2-diacylglycerol cholinephosphotransferase | CMP-2-trimethylaminoethylphosphonate + 1,2-Diacyl-sn-glycerol <-> H+ + CMP + Diacylglyceryl-2-trimethylaminoethylphosphonate | cytosol | 2.7.8.2, 2.7.8.16 | - | -
rxn07266_c0: rxn07266 | CDPcholine + 1-Alkyl-2-acylglycerol <-> H+ + CMP + 1-Radyl-2-acyl-sn-glycero-3-phosphocholine | cytosol | 2.7.8.2, 2.7.8.16 | - | -